Butanoate metabolism in Christensenella hongkongensis
Subsystem of Catabacter (bioasp/seed2lp), a genome-scale metabolic model of Christensenella hongkongensis. It holds 5 reactions and 3 genes.
The model file names no subsystems; reactions are grouped by the subsystem or pathway that their identifiers have in BiGG, VMH, KEGG or MetaCyc, so a group may be only a fragment of its pathway.

1. 4-hydroxybutanoyl-CoA dehydratase
   4-Hydroxybutanoyl-CoA => H2O + Vinylacetyl-CoA  (cytosol)
   Genes: WP_046444960.1

2. R R  butanediol dehydrogenase, EC 1.1.1.4
   NAD+ + R R 2 3 Butanediol <=> H+ + NADH + R Acetoin  (cytosol)
   Genes: WP_052740489.1

3. Acetoin dehydrogenase, EC 1.1.1.303
   NAD+ + R Acetoin => H+ + NADH + Diacetyl  (cytosol)
   Genes: WP_046441926.1

4. Acetoin dehydrogenase
   NADP+ + R Acetoin => H+ + NADPH + Diacetyl  (cytosol)
   Genes: WP_046441926.1

5. HCO3 equilibration reaction, EC 4.2.1.1
   CO2 + H2O <=> H+ + Bicarbonate  (cytosol)
   Genes: none (spontaneous)